filtered-Reactions.tbl (DriesClose/Validation-PaRMMoSaHN): L-arginine biosynthesis IV (archaebacteria)
Organism: an organism or community that the file does not name
4 reactions and 5 genes.

1. hydrogen-carbonate:L-glutamine amido-ligase (ADP-forming, carbamate-phosphorylating), EC 6.3.5.5, 2.7.2.9
   H2O + 2 ATP + L-Glutamine + H2CO3 => 2 H+ + 2 ADP + Phosphate + L-Glutamate + Carbamoylphosphate  (cytosol)
   Genes: (BPNJPA_10590 or BPNJPA_13435) and BPNJPA_10595

2. L-Citrulline:L-aspartate ligase (AMP-forming), EC 6.3.4.5
   ATP + L-Aspartate + Citrulline => 2 H+ + AMP + PPi + L-Argininosuccinate  (cytosol)
   Genes: BPNJPA_09945

3. 2-(Nomega-L-arginino)succinate arginine-lyase (fumarate-forming), EC 4.3.2.1
   L-Argininosuccinate <=> L-Arginine + Fumarate  (cytosol)
   Genes: BPNJPA_05030

4. rxn07456, EC 6.3.5.5, 2.7.2.9
   NH3 + 2 ATP + H2CO3 => 2 H+ + 2 ADP + Phosphate + Carbamoylphosphate  (cytosol)
   Genes: (BPNJPA_10590 or BPNJPA_13435) and BPNJPA_10595